Ascorbate and aldarate metabolism in Escherichia coli MS 21 1
Subsystem of AGORA2 Escherichia coli MS 21 1, a genome-scale metabolic model of Escherichia coli MS 21 1, version 2.01. It holds 8 reactions and 11 genes.

- 2-Dehydro-3-deoxy-L-pentonate -> 2,5-Dioxopentanoate + H2O in the cytosol. 2-Dehydro-3-deoxy-L-arabinonate hydro-lyase (EC 4.2.1.43), encoded by HMPREF9530_RS17920 or WP_000048180.1.
- L-ascorbate-6-phosphate + H2O -> 3-keto-L-gulonate-6-phosphate + H+ in the cytosol. L-ascorbate 6-phosphate lactonase (EC 3.1.1.-), encoded by HMPREF9530_RS01895.
- D-Galactarate -> 5-Dehydro-4-deoxy-D-glucarate + H2O in the cytosol. galactarate dehydratase (EC 4.2.1.42), encoded by HMPREF9530_RS12470 or (WP_000699418.1 or HMPREF9530_RS17860).
- 5-Dehydro-4-deoxy-D-glucarate -> 2-Hydroxy-3-oxopropanoate + Pyruvate in the cytosol. 5-dehydro-4-deoxyglucarate aldolase (EC 4.1.2.20), encoded by HMPREF9530_RS12485.
- 2-Hydroxy-3-oxopropanoate + Pyruvate <-> 2-Dehydro-3-deoxy-D-glucarate in the cytosol. 2-dehydro-3-deoxyglucarate aldolase (EC 4.1.2.20), encoded by HMPREF9530_RS12485.
- D-glucarate(2-) -> 5-Dehydro-4-deoxy-D-glucarate + H2O in the cytosol. glucarate dehydratase (EC 4.2.1.40), encoded by WP_000211778.1 or WP_000098220.1 or HMPREF9530_RS19295.
- D-glucarate(2-) -> 2-Dehydro-3-deoxy-D-glucarate + H2O in the cytosol. D-glucarate hydro-lyase (EC 4.2.1.40), encoded by WP_000098220.1 or WP_000211778.1 or HMPREF9530_RS19295.
- L-gulono-1,4-lactone + H2O <-> L-gulonate + H+ in the cytosol. L-Gulono-1,4-lactone lactonohydrolase, encoded by WP_000635545.1.